One subsystem of Leaf374 (apachecolab/GEM-Generation-Pipeline), a genome-scale metabolic model of an organism or community that the file does not name: 14 reactions and 16 genes.

1. Phenylalanine transaminase, EC 2.6.1.1, 2.6.1.5, 2.6.1.57, 2.6.1.9
   2-Oxoglutarate + L-Phenylalanine <-> L-Glutamate + Phenylpyruvate  (cytosol)
   Genes: WP_228941200.1

2. Phenylpyruvate:oxygen oxidoreductase (hydroxylating,decarboxylating), EC 1.13.11.27
   O_2 + Phenylpyruvate -> 2-Hydroxyphenylacetate + CO_2  (cytosol)
   Genes: WP_056863647.1

3. Amidase
   H_2O + 2 Phenylacetamide -> H+ + Ammonia + Phenylacetic acid  (cytosol)
   Genes: WP_228943204.1

4. Phenylacetate-CoA ligase, EC 6.2.1.30
   ATP + CoA + Phenylacetic acid -> AMP + Phenylacetyl-CoA + Diphosphate  (cytosol)
   Genes: WP_228941650.1

5. Chorismate mutase, EC 5.4.99.5
   Chorismate -> Prephenate  (cytosol)
   Genes: WP_056865186.1 or WP_056904124.1 or WP_227489285.1

6. Prephenate dehydratase, EC 4.2.1.51, 4.2.1.91
   H+ + Prephenate -> CO_2 + H_2O + Phenylpyruvate  (cytosol)
   Genes: WP_056865186.1

7. 3-deoxy-D-arabino-heptulosonate 7-phosphate synthetase, EC 2.5.1.54
   D-Erythrose 4-phosphate + H_2O + Phosphoenolpyruvate -> 2-Dehydro-3-deoxy-D-arabino-heptonate 7-phosphate + Phosphate  (cytosol)
   Genes: WP_056862484.1 or WP_227489285.1

8. 3-dehydroquinate synthase, EC 4.2.3.4
   2-Dehydro-3-deoxy-D-arabino-heptonate 7-phosphate -> 3-Dehydroquinate + Phosphate  (cytosol)
   Genes: WP_228943228.1

9. 3-dehydroquinate dehydratase, irreversible, EC 4.2.1.10
   3-Dehydroquinate -> 3-Dehydroshikimate + H_2O  (cytosol)
   Genes: WP_056862779.1 or WP_228943127.1

10. Shikimate dehydrogenase, EC 1.1.1.25, 1.1.1.282
   3-Dehydroshikimate + H+ + NADPH <-> NADP+ + Shikimate  (cytosol)
   Genes: WP_228943230.1

11. Shikimate kinase, EC 2.7.1.71
   ATP + Shikimate -> ADP + H+ + Shikimate 5-phosphate  (cytosol)
   Genes: WP_056862993.1

12. 3-phosphoshikimate 1-carboxyvinyltransferase, EC 2.5.1.19
   Phosphoenolpyruvate + Shikimate 5-phosphate <-> 5-O-(1-Carboxyvinyl)-3-phosphoshikimate + Phosphate  (cytosol)
   Genes: WP_228942476.1

13. Chorismate synthase, EC 4.2.3.5
   5-O-(1-Carboxyvinyl)-3-phosphoshikimate -> Chorismate + Phosphate  (cytosol)
   Genes: WP_200918943.1

14. Phenethylamine oxidase, EC 1.4.3.21, 1.4.3.22, 1.4.3.4, 1.4.3.6
   H_2O + O_2 + Phenethylamine -> Hydrogen peroxide + Ammonium + Phenylacetaldehyde  (cytosol)
   Genes: WP_228942906.1

Subsystem: Phenylalanine metabolism